Pathway: Biosynthesis of secondary metabolites - Streptomyces inhibens (part 2 of 3)
KEGG pathway sine01110
Organism: Streptomyces inhibens (Prokaryotes > Bacteria > Actinomycetota > Streptomyces)
Genes are placed on KEGG's reference pathway by orthology. The organism may not use every step.

[Phenylalanine biosynthesis, chorismate => phenylpyruvate => phenylalanine (module M00024, partly present)]
1. Chorismate <=> Prephenate (R01715, EC 5.4.99.5). Catalysed by chorismate mutase: KI385_36210; chorismate mutase: KI385_07675, KI385_27610; chorismate mutase: aroH (KI385_11320).
2. Prephenate <=> Phenylpyruvate. Prephenate <=> Phenylpyruvate + H2O + CO2 (R01373, EC 4.2.1.51, 4.2.1.91). Catalysed by cyclohexadienyl dehydratase: KI385_35435; prephenate dehydratase: pheA (KI385_23755).
3. Phenylpyruvate <=> L-Phenylalanine. L-Phenylalanine + 2-Oxoglutarate <=> Phenylpyruvate + L-Glutamate (R00694, EC 2.6.1.1, 2.6.1.9). Catalysed by aspartate aminotransferase: KI385_20585, KI385_41225; histidinol-phosphate aminotransferase: KI385_04715, KI385_11030, cobC, KI385_12880, hisC.

[dTDP-D-forosamine biosynthesis (module M00802, partly present)]
1. dTDP-4-oxo-6-deoxy-D-glucose <=> dTDP-3,4-dioxo-2,6-dideoxy-D-glucose. dTDP-4-oxo-6-deoxy-D-glucose <=> dTDP-3,4-dioxo-2,6-dideoxy-D-glucose + H2O (R05518, EC 4.2.1.159). Catalysed by dTDP-4-dehydro-6-deoxy-alpha-D-glucopyranose 2,3-dehydratase: KI385_25275.
2. dTDP-3,4-dioxo-2,6-dideoxy-D-glucose <=> dTDP-4-oxo-2,6-dideoxy-D-glucose. dTDP-3,4-dioxo-2,6-dideoxy-D-glucose + NADPH + H+ <=> dTDP-4-oxo-2,6-dideoxy-D-glucose + NADP+ (R05526, EC 1.1.1.384). Catalysed by dTDP-3,4-didehydro-2,6-dideoxy-alpha-D-glucose 3-reductase: KI385_25290.
3. dTDP-4-oxo-2,6-dideoxy-D-glucose <=> dTDP-4-oxo-2,3,6-trideoxy-D-glucose. dTDP-4-oxo-2,6-dideoxy-D-glucose + Reduced ferredoxin + H+ <=> dTDP-4-oxo-2,3,6-trideoxy-D-glucose + H2O + Oxidized ferredoxin (R08930, EC 4.2.1.164). Catalysed by dTDP-4-dehydro-2,6-dideoxy-D-glucose 3-dehydratase: rfbH (KI385_25120).
4. dTDP-4-oxo-2,3,6-trideoxy-D-glucose <=> dTDP-4-amino-2,3,4,6-tetradeoxy-D-glucose. Reaction R08931. No gene is listed for this step.
5. dTDP-4-amino-2,3,4,6-tetradeoxy-D-glucose <=> dTDP-D-forosamine. Reaction R08932. No gene is listed for this step.

[dTDP-L-Rha biosynthesis, Glc-1P => dTDP-L-Rha (module M00793, partly present)]
1. D-Glucose 1-phosphate <=> dTDP-glucose. dTTP + D-Glucose 1-phosphate <=> Diphosphate + dTDP-glucose (R02328, EC 2.7.7.24). Catalysed by glucose-1-phosphate thymidylyltransferase: rfbA (KI385_25155).
2. dTDP-glucose <=> dTDP-4-oxo-6-deoxy-D-glucose. dTDP-glucose <=> dTDP-4-oxo-6-deoxy-D-glucose + H2O (R06513, EC 4.2.1.46). Catalysed by dTDP-glucose 4,6-dehydratase: rfbB (KI385_24260), rfbB (KI385_25270).
3. dTDP-4-oxo-6-deoxy-D-glucose <=> dTDP-4-dehydro-beta-L-rhamnose (R06514, EC 5.1.3.13). Catalysed by dTDP-4-dehydrorhamnose 3,5-epimerase: rfbC (KI385_03480), rfbC (KI385_25250).
4. dTDP-4-dehydro-beta-L-rhamnose <=> dTDP-L-rhamnose. Reaction R02777. No gene is listed for this step.

[Ergothioneine biosynthesis, bacteria, histidine => ergothioneine (module M01062, partly present)]
1. L-Glutamate + L-Cysteine => gamma-L-Glutamyl-L-cysteine. ATP + L-Glutamate + L-Cysteine <=> ADP + Orthophosphate + gamma-L-Glutamyl-L-cysteine (R00894, EC 6.3.2.2). Catalysed by glutamate---cysteine ligase: egtA (KI385_37425).
2. New starting compound: L-Histidine => Hercynine. L-Histidine + 3 S-Adenosyl-L-methionine + H+ <=> Hercynine + 3 S-Adenosyl-L-homocysteine (R01169, EC 2.1.1.44). Catalysed by L-histidine Nalpha-methyltransferase: egtD (KI385_37410).
3. gamma-L-Glutamyl-L-cysteine + Hercynine => gamma-L-Glutamyl-S-(hercyn-2-yl)-L-cysteine S-oxide. Hercynine + gamma-L-Glutamyl-L-cysteine + Oxygen <=> gamma-L-Glutamyl-S-(hercyn-2-yl)-L-cysteine S-oxide + H2O (R11013, EC 1.14.99.50). Catalysed by gamma-glutamyl hercynylcysteine S-oxide synthase: egtB (KI385_37420).
4. gamma-L-Glutamyl-S-(hercyn-2-yl)-L-cysteine S-oxide => S-(Hercyn-2-yl)-L-cysteine S-oxide. gamma-L-Glutamyl-S-(hercyn-2-yl)-L-cysteine S-oxide + H2O <=> S-(Hercyn-2-yl)-L-cysteine S-oxide + L-Glutamate (R11021, EC 3.5.1.118). Catalysed by gamma-glutamyl hercynylcysteine S-oxide hydrolase: egtC (KI385_37415).
5. S-(Hercyn-2-yl)-L-cysteine S-oxide => Ergothioneine. Reaction R11023. No gene is listed for this step.

[Further reactions]
  3-Oxo-OPC8-CoA <=> OPC6-CoA. OPC6-CoA + Acetyl-CoA <=> CoA + 3-Oxo-OPC8-CoA (R07891, EC 2.3.1.16). Catalysed by acetyl-CoA acyltransferase: KI385_05760, KI385_14725, KI385_14620, KI385_33935.
  3-Oxo-OPC6-CoA <=> OPC4-CoA. OPC4-CoA + Acetyl-CoA <=> CoA + 3-Oxo-OPC6-CoA (R07895, EC 2.3.1.16). Catalysed by acetyl-CoA acyltransferase: KI385_05760, KI385_14725, KI385_14620, KI385_33935.
  3-Oxo-OPC4-CoA <=> (+)-7-Isojasmonic acid CoA. (+)-7-Isojasmonic acid CoA + Acetyl-CoA <=> CoA + 3-Oxo-OPC4-CoA (R07899, EC 2.3.1.16). Catalysed by acetyl-CoA acyltransferase: KI385_05760, KI385_14725, KI385_14620, KI385_33935.
  Geranylgeranyl diphosphate <=> Prephytoene diphosphate. 2 Geranylgeranyl diphosphate <=> Diphosphate + Prephytoene diphosphate (R02065, EC 2.5.1.32). Catalysed by 15-cis-phytoene synthase: hpnD (KI385_36745).
  Prephytoene diphosphate <=> 15-cis-Phytoene. Prephytoene diphosphate <=> Diphosphate + 15-cis-Phytoene (R04218, EC 2.5.1.32). Catalysed by 15-cis-phytoene synthase: hpnD.
  Acetyl-CoA <=> Acetoacetyl-CoA. 2 Acetyl-CoA <=> CoA + Acetoacetyl-CoA (R00238, EC 2.3.1.16, 2.3.1.9). Catalysed by acetyl-CoA C-acetyltransferase: KI385_05760, KI385_07650, KI385_14725, KI385_18765, KI385_30620, KI385_36555; acetyl-CoA acyltransferase: KI385_05760, KI385_14725, KI385_14620, KI385_33935.
  trans-Anhydromevalonate 5-phosphate <=> Isopentenyl phosphate. trans-Anhydromevalonate 5-phosphate <=> Isopentenyl phosphate + CO2 (R12895, EC 4.1.1.126). Catalysed by flavin prenyltransferase: KI385_21070.
  Chorismate <=> 2-Amino-2-deoxyisochorismate. 2-Amino-2-deoxyisochorismate + L-Glutamate <=> Chorismate + L-Glutamine (R08956, EC 2.6.1.86). Catalysed by 2-amino-4-deoxychorismate synthase: KI385_13220.
  2-Phosphoglycolate <=> Glycolate. 2-Phosphoglycolate + H2O <=> Glycolate + Orthophosphate (R01334, EC 3.1.3.18). Catalysed by phosphoglycolate phosphatase: KI385_27225, KI385_33625.
  Glycolate + Oxygen <=> Glyoxylate + Hydrogen peroxide (R00475, EC 1.1.3.15). Catalysed by glycolate dehydrogenase FAD-linked subunit: KI385_17915.
  Hydrogen peroxide <=> Oxygen. 2 Hydrogen peroxide <=> Oxygen + 2 H2O (R00009, EC 1.11.1.6). Catalysed by catalase: KI385_29025, KI385_29780, KI385_35250.
  Glyoxylate + L-Glutamate <=> 2-Oxoglutarate + Glycine. Glycine + 2-Oxoglutarate <=> Glyoxylate + L-Glutamate (R00372, EC 2.6.1.-). Catalysed by 2-aminoadipate transaminase: KI385_19735, mppQ (KI385_25375).
  Glycine <=> L-Serine. 5,10-Methylenetetrahydrofolate + Glycine + H2O <=> Tetrahydrofolate + L-Serine (R00945, EC 2.1.2.1). Catalysed by glycine hydroxymethyltransferase: KI385_05990, KI385_28105, KI385_30455, KI385_31005.
  Glycine <=> Ammonia. Glycine + Tetrahydrofolate + NAD+ <=> 5,10-Methylenetetrahydrofolate + Ammonia + CO2 + NADH + H+ (R01221, EC 1.4.1.27). Catalysed by glycine cleavage system P protein (glycine dehydrogenase): gcvP (KI385_07275); dihydrolipoyl dehydrogenase: lpdA (KI385_13505), lpdA (KI385_34295); glycine cleavage system T protein (aminomethyltransferase): gcvT (KI385_31015); glycine cleavage system H protein: gcvH (KI385_31010).
  Demethylmenaquinol <=> Menaquinol. Demethylmenaquinol + S-Adenosyl-L-methionine <=> Menaquinol + S-Adenosyl-L-homocysteine (R09736, EC 2.1.1.163). Catalysed by demethylmenaquinone methyltransferase / 2-methoxy-6-polyprenyl-1,4-benzoquinol methylase: KI385_20955.
  Pretetramid <=> 6-Methylpretetramide. S-Adenosyl-L-methionine + Pretetramid <=> S-Adenosyl-L-homocysteine + 6-Methylpretetramide (R09189, EC 2.1.1.-). Catalysed by C-methyltransferase: KI385_06490, KI385_25225.
  4-Hydroxy-6-methylpretetramide <=> 4-Keto-anhydrotetracycline. 4-Hydroxy-6-methylpretetramide + NADPH + Oxygen + H+ <=> 4-Keto-anhydrotetracycline + NADP+ + H2O (R05462, EC 1.14.13.233). Catalysed by 6-methylpretetramide 4-monooxygenase / 4-hydroxy-6-methylpretetramide 12a-monooxygenase: KI385_25240.
  D-Fructose 6-phosphate <=> D-Mannose 6-phosphate. D-Mannose 6-phosphate <=> D-Fructose 6-phosphate (R00772, EC 5.3.1.8). Catalysed by mannose-6-phosphate isomerase: manA (KI385_18410).
  D-Mannose 6-phosphate <=> D-Mannose 1-phosphate (R01818, EC 5.4.2.8). Catalysed by phosphomannomutase: KI385_18425, KI385_28455; mannose-1-phosphate guanylyltransferase / phosphomannomutase: KI385_07325.
  D-Mannose 1-phosphate <=> GDP-mannose. GTP + D-Mannose 1-phosphate <=> Diphosphate + GDP-mannose (R00885, EC 2.7.7.13). Catalysed by mannose-1-phosphate guanylyltransferase: KI385_18475; mannose-1-phosphate guanylyltransferase / phosphomannomutase: KI385_07325.
  L-Galactose <=> L-Galactono-1,4-lactone. L-Galactose + NAD+ <=> L-Galactono-1,4-lactone + NADH + H+ (R07675, EC 1.1.1.122). Catalysed by D-threo-aldose 1-dehydrogenase: KI385_07090, KI385_10445.
  Glycine <=> 5-Aminolevulinate. Succinyl-CoA + Glycine <=> 5-Aminolevulinate + CoA + CO2 (R00830, EC 2.3.1.37). Catalysed by 5-aminolevulinate synthase: hemA (KI385_38420).
  Anthranilate <=> Anthraniloyl-CoA. ATP + Anthranilate + CoA <=> AMP + Diphosphate + Anthraniloyl-CoA (R00982, EC 6.2.1.32). Catalysed by 2-aminobenzoate-CoA ligase: KI385_03700, KI385_33635.
  Anthraniloyl-CoA <=> 2-Methylquinolin-4-ol. Anthraniloyl-CoA + 2 Malonyl-CoA <=> 2-Methylquinolin-4-ol + 3 CO2 + 3 CoA (R12049, EC 2.3.1.-). Catalysed by acyl carrier protein: KI385_03230, KI385_15160, KI385_22550, KI385_39180.
  Indoleglycerol phosphate <=> Indole. Indoleglycerol phosphate <=> Indole + D-Glyceraldehyde 3-phosphate (R02340, EC 4.2.1.20). Catalysed by tryptophan synthase alpha chain: trpA; tryptophan synthase beta chain: trpB.
  L-Methionine <=> S-Adenosyl-L-methionine. Orthophosphate + Diphosphate + S-Adenosyl-L-methionine <=> ATP + L-Methionine + H2O (R00177, EC 2.5.1.6). Catalysed by S-adenosylmethionine synthetase: metK (KI385_09440), metK (KI385_35115).
  L-4-Hydroxyphenylglycine + L-Arginine + L-Serine <=> Nocardicin G. 5 ATP + 3 L-4-Hydroxyphenylglycine + L-Arginine + L-Serine + H2O <=> 5 AMP + 5 Diphosphate + Nocardicin G + L-4-Hydroxyphenylglycyl-L-arginine (R10880). Catalysed by MbtH protein: KI385_25360, KI385_34410, KI385_42875.
  dTDP-3-methyl-4-oxo-2,6-dideoxy-D-glucose <=> dTDP-3-methyl-4-oxo-2,6-dideoxy-L-allose (R08934, EC 5.1.3.-). Catalysed by 5-epimerase: KI385_25265.
  dTDP-4-oxo-2,6-dideoxy-D-allose <=> dTDP-4-oxo-2,6-dideoxy-L-mannose (R06433, EC 5.1.3.-). Catalysed by 5-epimerase: KI385_25265.
  dTDP-3-N,N-dimethylamino-2,3,6-trideoxy-4-keto-D-glucose <=> dTDP-3-N,N-dimethylamino-4-oxo-2,3,6-trideoxy-L-allose (R11046, EC 5.1.3.-). Catalysed by 5-epimerase: KI385_25265.
  L-Aspartate <=> (2S)-2-Nitrobutanedioate. L-Aspartate + 3 NADPH + 3 H+ + 3 Oxygen <=> (2S)-2-Nitrobutanedioate + 3 NADP+ + 4 H2O (R12907, EC 1.14.13.248). Catalysed by L-aspartate N-monooxygenase (nitrosuccinate-forming): KI385_14840.
  2-Hydroxy-5-methyl-1-naphthoate <=> 2,7-Dihydroxy-5-methyl-1-naphthoate. 2-Hydroxy-5-methyl-1-naphthoate + 2 Reduced ferredoxin + 2 H+ + Oxygen <=> 2,7-Dihydroxy-5-methyl-1-naphthoate + 2 Oxidized ferredoxin + H2O (R10796, EC 1.14.15.31). Catalysed by 2-hydroxy-5-methyl-1-naphthoate 7-hydroxylase: KI385_15970.
  L-Lysine <=> N6-Hydroxy-L-lysine. L-Lysine + Oxygen + NADPH + H+ <=> N6-Hydroxy-L-lysine + NADP+ + H2O (R00448, EC 1.14.13.59). Catalysed by lysine N6-hydroxylase: KI385_07805.
  Fe-coproporphyrin III <=> Heme. Fe-coproporphyrin III + 2 Hydrogen peroxide <=> Heme + 2 CO2 + 4 H2O (R11522, EC 1.3.98.5). Catalysed by hydrogen peroxide-dependent heme synthase: KI385_33990.
  L-Arogenate <=> L-Phenylalanine. L-Arogenate <=> L-Phenylalanine + H2O + CO2 (R00691, EC 4.2.1.51, 4.2.1.91). Catalysed by cyclohexadienyl dehydratase: KI385_35435; prephenate dehydratase: pheA.
  trans,trans-Farnesyl diphosphate <=> di-trans,poly-cis-Undecaprenyl diphosphate. trans,trans-Farnesyl diphosphate + 8 Isopentenyl diphosphate <=> di-trans,poly-cis-Undecaprenyl diphosphate + 8 Diphosphate (R06447, EC 2.5.1.31). Catalysed by undecaprenyl diphosphate synthase: KI385_15925.
  trans,trans-Farnesyl diphosphate <=> (1E,4S,5E,7R)-Germacra-1(10),5-dien-11-ol. trans,trans-Farnesyl diphosphate + H2O <=> (1E,4S,5E,7R)-Germacra-1(10),5-dien-11-ol + Diphosphate (R07647, EC 4.2.3.22). Catalysed by germacradienol/geosmin synthase: KI385_24560.
  (1E,4S,5E,7R)-Germacra-1(10),5-dien-11-ol <=> Geosmin. (1E,4S,5E,7R)-Germacra-1(10),5-dien-11-ol + H2O <=> Geosmin + Acetone (R09487, EC 4.1.99.16). Catalysed by germacradienol/geosmin synthase: KI385_24560.
  Acyl-carrier protein + Malonyl-CoA <=> Malonyl-[acyl-carrier protein]. Malonyl-CoA + Acyl-carrier protein <=> CoA + Malonyl-[acyl-carrier protein] (R01626, EC 2.3.1.39). Catalysed by [acyl-carrier-protein] S-malonyltransferase: KI385_15150.
  Ultra-long-chain mono-unsaturated trans-2-enoyl-[acyl-carrier protein] <=> Ultra-long-chain mono-unsaturated acyl-[acyl-carrier protein]. Ultra-long-chain mono-unsaturated acyl-[acyl-carrier protein] + NAD+ <=> Ultra-long-chain mono-unsaturated trans-2-enoyl-[acyl-carrier protein] + NADH + H+ (R13269, EC 1.3.1.118). Catalysed by meromycolic acid enoyl-[acyl-carrier protein] reductase: fabI (KI385_11665), fabI (KI385_22555).
  Ultra-long-chain di-unsaturated trans-2-enoyl-[acyl-carrier protein] <=> Ultra-long-chain di-unsaturated acyl-[acyl-carrier protein]. Ultra-long-chain di-unsaturated acyl-[acyl-carrier protein] + NAD+ <=> Ultra-long-chain di-unsaturated trans-2-enoyl-[acyl-carrier protein] + NADH + H+ (R13273, EC 1.3.1.118). Catalysed by meromycolic acid enoyl-[acyl-carrier protein] reductase: fabI.
  Propanoyl-CoA + Malonyl-CoA <=> 3,5,7,9,11,13,15,17,19-Nonaoxo-henicosanoyl-[acp]. Propanoyl-CoA + 9 Malonyl-CoA + Acyl-carrier protein <=> 3,5,7,9,11,13,15,17,19-Nonaoxo-henicosanoyl-[acp] + 9 CO2 + 9 CoA (R06644, EC 2.3.1.-). Catalysed by minimal PKS ketosynthase (KS/KS alpha): KI385_25175; minimal PKS chain-length factor (CLF/KS beta): KI385_25170; minimal PKS acyl carrier protein: KI385_25165.
  7,9,12-Decaketide intermediate 6 <=> 12-Deoxyaklanonic acid (R09326). Catalysed by cyclase: KI385_25245.
  Acetyl-CoA <=> Malonyl-CoA. ATP + Acetyl-CoA + HCO3- <=> ADP + Orthophosphate + Malonyl-CoA (R00742, EC 6.4.1.2). Catalysed by acetyl-CoA/propionyl-CoA/long-chain acyl-CoA carboxylase, biotin carboxylase, biotin carboxyl carrier protein: KI385_28490.
  Acetaldehyde <=> Acetate. Acetaldehyde + NAD+ + H2O <=> Acetate + NADH + H+ (R00710, EC 1.2.1.3). Catalysed by aldehyde dehydrogenase (NAD+): KI385_10860, KI385_14685, KI385_25615, KI385_28440, KI385_35985.
  Acetate <=> Acetyl-CoA. ATP + Acetate + CoA <=> AMP + Diphosphate + Acetyl-CoA (R00235, EC 6.2.1.1). Catalysed by acetyl-CoA synthetase: acs (KI385_24940).
  Propanoyl-CoA + Acetyl-CoA <=> 2-Methylacetoacetyl-CoA. Propanoyl-CoA + Acetyl-CoA <=> CoA + 2-Methylacetoacetyl-CoA (R00927, EC 2.3.1.16). Catalysed by acetyl-CoA acyltransferase: KI385_05760, KI385_14725, KI385_14620, KI385_33935.
  cis-beta-D-Glucosyl-2-hydroxycinnamate <=> cis-2-Hydroxycinnamate. cis-beta-D-Glucosyl-2-hydroxycinnamate + H2O <=> cis-2-Hydroxycinnamate + D-Glucose (R04998, EC 3.2.1.21). Catalysed by beta-glucosidase: KI385_15195; beta-glucosidase: KI385_08190, KI385_16000, KI385_39195.
  Acetaldehyde <=> Acetate. Acetaldehyde + NADP+ + H2O <=> Acetate + NADPH + H+ (R00711, EC 1.2.1.-). Catalysed by aldehyde dehydrogenase: KI385_38870.
  Malonyl-CoA <=> Dodecanoyl-[acyl-carrier protein]. Malonyl-CoA + Acetyl-CoA <=> Dodecanoyl-[acyl-carrier protein] (R11671). Catalysed by 3-oxoacyl-[acyl-carrier protein] reductase: KI385_04700, fabG (KI385_06605), KI385_10435, fabG (KI385_11670), KI385_11800, KI385_12275, KI385_26290, KI385_29920, KI385_32395, KI385_33330, KI385_34350, KI385_35145, KI385_35630, KI385_39605, KI385_40055; [acyl-carrier-protein] S-malonyltransferase: KI385_15150.
  L-Aspartate <=> Oxaloacetate. L-Aspartate + 2-Oxoglutarate <=> Oxaloacetate + L-Glutamate (R00355, EC 2.6.1.1). Catalysed by aspartate aminotransferase: KI385_20585, KI385_41225.
  Phosphoenolpyruvate + Glycerone <=> Pyruvate + Glycerone phosphate (R01012, EC 2.7.1.121). Catalysed by phosphoenolpyruvate---glycerone phosphotransferase subunit DhaK: dhaK (KI385_08205).
  Glycerone phosphate <=> sn-Glycerol 1-phosphate. sn-Glycerol 1-phosphate + NAD+ <=> Glycerone phosphate + NADH + H+ (R05679, EC 1.1.1.261). Catalysed by glycerol-1-phosphate dehydrogenase [NAD(P)+]: KI385_36715.
  Glycerone phosphate <=> sn-Glycerol 1-phosphate. sn-Glycerol 1-phosphate + NADP+ <=> Glycerone phosphate + NADPH + H+ (R05680, EC 1.1.1.261). Catalysed by glycerol-1-phosphate dehydrogenase [NAD(P)+]: KI385_36715.
  Pyruvate <=> Phosphoenolpyruvate. ATP + Pyruvate <=> ADP + Phosphoenolpyruvate (R00200, EC 2.7.1.40). Catalysed by pyruvate kinase: pyk (KI385_12590), pyk (KI385_30745).
  Pyruvate <=> Acetyl-CoA. Pyruvate + CoA + NAD+ <=> Acetyl-CoA + CO2 + NADH + H+ (R00209, EC 1.2.1.104). Catalysed by pyruvate dehydrogenase E1 component: aceE (KI385_13520), aceE (KI385_15075); dihydrolipoyl dehydrogenase: lpdA; pyruvate dehydrogenase E2 component (dihydrolipoyllysine-residue acetyltransferase): sucB (KI385_13510).
  Pyruvate <=> Acetyl-CoA. 2 Reduced ferredoxin + Acetyl-CoA + CO2 + 2 H+ <=> 2 Oxidized ferredoxin + Pyruvate + CoA (R01196, EC 1.2.7.11). Catalysed by 2-oxoglutarate/2-oxoacid ferredoxin oxidoreductase subunit alpha: KI385_20775; 2-oxoglutarate/2-oxoacid ferredoxin oxidoreductase subunit beta: KI385_20780.
  Oxaloacetate <=> Phosphoenolpyruvate. GTP + Oxaloacetate <=> GDP + Phosphoenolpyruvate + CO2 (R00431, EC 4.1.1.32). Catalysed by phosphoenolpyruvate carboxykinase (GTP): KI385_28760.
  Oxaloacetate <=> Phosphoenolpyruvate. ITP + Oxaloacetate <=> IDP + Phosphoenolpyruvate + CO2 (R00726, EC 4.1.1.32). Catalysed by phosphoenolpyruvate carboxykinase (GTP): KI385_28760.
  4-Coumarate <=> 4-Hydroxystyrene. 4-Coumarate <=> 4-Hydroxystyrene + CO2 (R02952, EC 4.1.1.102). Catalysed by flavin prenyltransferase: KI385_21070.
  Sinapyl alcohol <=> Syringyl lignin (R03919, EC 1.11.1.21). Catalysed by catalase-peroxidase: katG (KI385_13620).
  Dopamine <=> 3,4-Dihydroxyphenylacetaldehyde. Dopamine + H2O + Oxygen <=> 3,4-Dihydroxyphenylacetaldehyde + Ammonia + Hydrogen peroxide (R04300, EC 1.4.3.21, 1.4.3.4). Catalysed by monoamine oxidase: KI385_03665, KI385_38590, KI385_38600; primary-amine oxidase: KI385_34335.
  3-(4-Hydroxyphenyl)pyruvate <=> (S)-4-Hydroxymandelate. 3-(4-Hydroxyphenyl)pyruvate + Oxygen <=> (S)-4-Hydroxymandelate + CO2 (R06632, EC 1.13.11.46). Catalysed by 4-hydroxymandelate synthase: hppD (KI385_01575), hppD (KI385_38530).
  (S)-4-Hydroxymandelate <=> 4-Hydroxyphenylglyoxylate. (S)-4-Hydroxymandelate + Oxygen <=> 4-Hydroxyphenylglyoxylate + Hydrogen peroxide (R06633, EC 1.1.3.46). Catalysed by 4-hydroxymandelate oxidase: KI385_01580.
  4-Hydroxyphenylglyoxylate <=> L-4-Hydroxyphenylglycine. 4-Hydroxyphenylglyoxylate + L-Tyrosine <=> L-4-Hydroxyphenylglycine + 3-(4-Hydroxyphenyl)pyruvate (R06626, EC 2.6.1.103). Catalysed by (S)-3,5-dihydroxyphenylglycine transaminase: KI385_01590.
  L-Tyrosine <=> 3,4-Dihydroxy-L-phenylalanine. L-Tyrosine + Oxygen <=> 3,4-Dihydroxy-L-phenylalanine + H2O (R00731, EC 1.14.18.1). Catalysed by tyrosinase: KI385_00440, KI385_07030.
  L-Tyrosine <=> 3-(4-Hydroxyphenyl)pyruvate. L-Tyrosine + 2-Oxoglutarate <=> 3-(4-Hydroxyphenyl)pyruvate + L-Glutamate (R00734, EC 2.6.1.1, 2.6.1.9). Catalysed by aspartate aminotransferase: KI385_20585, KI385_41225; histidinol-phosphate aminotransferase: KI385_04715, KI385_11030, cobC, KI385_12880, hisC.
  Tyramine <=> Dopamine. Tyramine + Oxygen + NADH + H+ <=> Dopamine + NAD+ + H2O (R02383, EC 1.14.18.1). Catalysed by tyrosinase: KI385_00440, KI385_07030.
  Coniferyl alcohol <=> Guaiacyl lignin (R02596, EC 1.11.1.21). Catalysed by catalase-peroxidase: katG.
  4-Coumaryl alcohol <=> p-Hydroxyphenyl lignin (R04007, EC 1.11.1.21). Catalysed by catalase-peroxidase: katG.
  Isopentenyl diphosphate + Geranyl diphosphate <=> 2-cis,6-trans-Farnesyl diphosphate. Geranyl diphosphate + Isopentenyl diphosphate <=> 2-cis,6-trans-Farnesyl diphosphate + Diphosphate (R08528, EC 2.5.1.68). Catalysed by short-chain Z-isoprenyl diphosphate synthase: KI385_28935.
  Dimethylallyl diphosphate <=> tRNA containing 6-isopentenyladenosine. Dimethylallyl diphosphate + tRNA adenine <=> Diphosphate + tRNA containing 6-isopentenyladenosine (R01122, EC 2.5.1.75). Catalysed by tRNA dimethylallyltransferase: miaA (KI385_32650).
  Dimethylallyl diphosphate <=> 1-Hydroxy-2-methyl-2-butenyl 4-diphosphate. Dimethylallyl diphosphate + 2 Oxidized ferredoxin + H2O <=> 1-Hydroxy-2-methyl-2-butenyl 4-diphosphate + 2 Reduced ferredoxin + 2 H+ (R08210, EC 1.17.7.4). Catalysed by 4-hydroxy-3-methylbut-2-en-1-yl diphosphate reductase: KI385_29140.
  Chorismate <=> 3-[(1-Carboxyvinyl)oxy]benzoate. Chorismate <=> 3-[(1-Carboxyvinyl)oxy]benzoate + H2O (R10666, EC 4.2.1.151). Catalysed by chorismate dehydratase: KI385_20980.
  3-[(1-Carboxyvinyl)oxy]benzoate <=> 6-Amino-6-deoxyfutalosine. S-Adenosyl-L-methionine + 3-[(1-Carboxyvinyl)oxy]benzoate + H2O <=> 6-Amino-6-deoxyfutalosine + L-Methionine + HCO3- (R10667, EC 2.5.1.120). Catalysed by aminodeoxyfutalosine synthase: mqnE (KI385_21060).
  Dehypoxanthine futalosine <=> Cyclic dehypoxanthine futalosine. Dehypoxanthine futalosine + S-Adenosyl-L-methionine <=> Cyclic dehypoxanthine futalosine + 5'-Deoxyadenosine + L-Methionine (R08588, EC 1.21.98.1). Catalysed by cyclic dehypoxanthinyl futalosine synthase: mqnC (KI385_20965).
  Cyclic dehypoxanthine futalosine <=> 1,4-Dihydroxy-6-naphthoate. Cyclic dehypoxanthine futalosine <=> 1,4-Dihydroxy-6-naphthoate + Glycerone (R08589, EC 4.1.99.29). Catalysed by 5,8-dihydroxy-2-naphthoate synthase: KI385_27240.
  Menaquinone <=> Menaquinol. Menaquinone + H+ + NADH <=> Menaquinol + NAD+ (R02964, EC 1.6.5.2). Catalysed by NAD(P)H dehydrogenase (quinone): KI385_24100, KI385_34475; NAD(P)H dehydrogenase (quinone): KI385_01775, wrbA (KI385_25635), KI385_31665; NAD(P)H dehydrogenase (quinone): KI385_00485, KI385_20785.
  6-Amino-6-deoxyfutalosine <=> Futalosine. 6-Amino-6-deoxyfutalosine + H2O <=> Futalosine + Ammonia (R10695, EC 3.5.4.40). Catalysed by aminodeoxyfutalosine deaminase: KI385_32000.
  Futalosine <=> Dehypoxanthine futalosine. Futalosine + H2O <=> Dehypoxanthine futalosine + Hypoxanthine (R08587, EC 3.2.2.26). Catalysed by futalosine hydrolase: KI385_27245.
  2,3-Dihydroxybenzoate <=> Enterochelin. 6 ATP + 3 2,3-Dihydroxybenzoate + 3 L-Serine <=> Enterochelin + 6 AMP + 6 Diphosphate (R07644, EC 6.3.2.14). Catalysed by enterobactin synthetase component D / holo-[acyl-carrier protein] synthase: KI385_34260.
  Phylloquinol <=> Phylloquinone. Phylloquinone + NADH + H+ <=> Phylloquinol + NAD+ (R03816, EC 1.6.5.2). Catalysed by NAD(P)H dehydrogenase (quinone): KI385_24100, KI385_34475; NAD(P)H dehydrogenase (quinone): KI385_01775, wrbA, KI385_31665; NAD(P)H dehydrogenase (quinone): KI385_00485, KI385_20785.
  Diacetyl <=> (S)-Acetoin. Diacetyl + NADH + H+ <=> (S)-Acetoin + NAD+ (R09078, EC 1.1.1.304). Catalysed by meso-butanediol dehydrogenase / (S,S)-butanediol dehydrogenase / diacetyl reductase: KI385_06000, KI385_43275.
  L-Valine <=> 3-Methyl-2-oxobutanoic acid. L-Valine + Pyruvate <=> 3-Methyl-2-oxobutanoic acid + L-Alanine (R01215, EC 2.6.1.66). Catalysed by alanine-synthesizing transaminase: KI385_28780, KI385_37430.
  L-Valine <=> 3-Methyl-2-oxobutanoic acid. L-Valine + H2O + NAD+ <=> 3-Methyl-2-oxobutanoic acid + Ammonia + NADH + H+ (R01434, EC 1.4.1.23). Catalysed by valine dehydrogenase (NAD+): KI385_21670.
  2-Oxoglutarate <=> Succinyl-CoA. 2 Reduced ferredoxin + Succinyl-CoA + CO2 + 2 H+ <=> 2 Oxidized ferredoxin + 2-Oxoglutarate + CoA (R01197, EC 1.2.7.11, 1.2.7.3). Catalysed by 2-oxoglutarate/2-oxoacid ferredoxin oxidoreductase subunit alpha: KI385_20775; 2-oxoglutarate/2-oxoacid ferredoxin oxidoreductase subunit beta: KI385_20780.
  2-Oxoglutarate <=> Succinyl-CoA. 2-Oxoglutarate + CoA + NAD+ <=> Succinyl-CoA + CO2 + NADH + H+ (R08549, EC 1.2.1.105). Catalysed by dihydrolipoyl dehydrogenase: lpdA; multifunctional 2-oxoglutarate metabolism enzyme: KI385_30210.
  L-Glutamate <=> 2-Oxoglutarate. 2 L-Glutamate + NADP+ <=> L-Glutamine + 2-Oxoglutarate + NADPH + H+ (R00114, EC 1.4.1.13). Catalysed by glutamate synthase (NADPH) large chain: gltB (KI385_12700); glutamate synthase (NADPH) small chain: KI385_04525, KI385_12695.
  L-Glutamate <=> L-Glutamyl 5-phosphate. ATP + L-Glutamate <=> ADP + L-Glutamyl 5-phosphate (R00239, EC 2.7.2.11). Catalysed by glutamate 5-kinase: proB (KI385_16300).
  L-Glutamate <=> N-Acetyl-L-glutamate. Acetyl-CoA + L-Glutamate <=> CoA + N-Acetyl-L-glutamate (R00259, EC 2.3.1.1). Catalysed by amino-acid N-acetyltransferase: KI385_25935; glutamate N-acetyltransferase / amino-acid N-acetyltransferase: argJ (KI385_09980); N-acetylglutamate synthase: KI385_29360.
  N-Acetyl-L-glutamate <=> N-Acetyl-L-glutamate 5-phosphate. ATP + N-Acetyl-L-glutamate <=> ADP + N-Acetyl-L-glutamate 5-phosphate (R02649, EC 2.7.2.8). Catalysed by acetylglutamate kinase: argB (KI385_09975), KI385_33320.
  L-Glutamate + L-Aspartate 4-semialdehyde <=> 2-Oxoglutarate + L-2,4-Diaminobutanoate (R06977, EC 2.6.1.76). Catalysed by diaminobutyrate-2-oxoglutarate transaminase: ectB (KI385_04770), ectB (KI385_11960), KI385_32685.
  Links L-2,4-Diaminobutanoate and 1,3-Diaminopropane. L-2,4-Diaminobutanoate <=> 1,3-Diaminopropane + CO2 (R07650, EC 4.1.1.86). Catalysed by L-2,4-diaminobutyrate decarboxylase: KI385_11500, KI385_12610.
  Uroporphyrinogen I <=> Coproporphyrinogen I. Uroporphyrinogen I <=> Coproporphyrinogen I + 4 CO2 (R04972, EC 4.1.1.37). Catalysed by uroporphyrinogen decarboxylase: hemE.
  Coproporphyrinogen III <=> Coproporphyrin III. Coproporphyrinogen III + 3 Oxygen <=> Coproporphyrin III + 3 Hydrogen peroxide (R04178, EC 1.3.3.15). Catalysed by protoporphyrinogen/coproporphyrinogen III oxidase: hemG.
  Protoporphyrin <=> Magnesium protoporphyrin. ATP + Protoporphyrin + Magnesium cation + H2O <=> ADP + Orthophosphate + Magnesium protoporphyrin + 2 H+ (R03877, EC 6.6.1.1). Catalysed by magnesium chelatase subunit D: KI385_11910.
  Heme <=> Heme O. Heme + H2O + trans,trans-Farnesyl diphosphate <=> Heme O + Diphosphate (R07411, EC 2.5.1.141). Catalysed by heme o synthase: KI385_12180.
  Heme O <=> Heme A. Heme O + H2O + 2 Acceptor <=> Heme A + 2 Reduced acceptor (R07412, EC 1.17.99.9). Catalysed by heme a synthase: KI385_12165.
  Heme <=> Biliverdin. Heme + 6 Reduced ferredoxin + 3 Oxygen + 6 H+ <=> Biliverdin + Fe2+ + CO + 6 Oxidized ferredoxin + 3 H2O (R11579, EC 1.14.15.20). Catalysed by heme oxygenase (biliverdin-producing, ferredoxin): KI385_13985.
  3-Phospho-D-glycerate <=> 3-Phospho-D-glyceroyl phosphate. ATP + 3-Phospho-D-glycerate <=> ADP + 3-Phospho-D-glyceroyl phosphate (R01512, EC 2.7.2.3). Catalysed by phosphoglycerate kinase: KI385_12230.
  3-Phospho-D-glycerate <=> 3-Phosphonooxypyruvate. 3-Phospho-D-glycerate + NAD+ <=> 3-Phosphonooxypyruvate + NADH + H+ (R01513, EC 1.1.1.95). Catalysed by D-3-phosphoglycerate dehydrogenase / 2-oxoglutarate reductase: serA (KI385_31325), KI385_37530, KI385_38815.
  L-Serine <=> Pyruvate. L-Serine <=> Pyruvate + Ammonia (R00220, EC 4.3.1.17, 4.3.1.19). Catalysed by L-serine dehydratase: KI385_05995, KI385_30995; threonine dehydratase: ilvA (KI385_28685).
  L-Serine <=> O-Phospho-L-serine. O-Phospho-L-serine + H2O <=> L-Serine + Orthophosphate (R00582, EC 3.1.3.3). Catalysed by phosphoserine phosphatase: serB (KI385_11640), KI385_23500.
  O-Phospho-L-serine <=> 3-Phosphonooxypyruvate. O-Phospho-L-serine + 2-Oxoglutarate <=> 3-Phosphonooxypyruvate + L-Glutamate (R04173, EC 2.6.1.52). Catalysed by phosphoserine aminotransferase: serC (KI385_27355).
  L-Serine <=> L-Cysteine. L-Serine + Hydrogen sulfide <=> L-Cysteine + H2O (R00891, EC 4.2.1.22). Catalysed by cystathionine beta-synthase: KI385_18755.
  L-Serine <=> L-Cystathionine. L-Serine + L-Homocysteine <=> L-Cystathionine + H2O (R01290, EC 4.2.1.22). Catalysed by cystathionine beta-synthase: KI385_18755.
  L-Cystathionine <=> L-Cysteine. L-Cystathionine + H2O <=> L-Cysteine + Ammonia + 2-Oxobutanoate (R01001, EC 4.4.1.1). Catalysed by cystathionine gamma-lyase: KI385_23525.
  L-Cystathionine <=> L-Homocysteine. L-Cystathionine + H2O <=> L-Homocysteine + Ammonia + Pyruvate (R01286, EC 4.4.1.13). Catalysed by cysteine-S-conjugate beta-lyase: KI385_00730.
  L-Homocysteine <=> L-Methionine. 5-Methyltetrahydrofolate + L-Homocysteine <=> Tetrahydrofolate + L-Methionine (R00946, EC 2.1.1.13). Catalysed by 5-methyltetrahydrofolate--homocysteine methyltransferase: metH (KI385_10400).
  2-(2'-Methylthio)ethylmalic acid <=> 3-(2'-Methylthio)ethylmalic acid (R08620, EC 4.2.1.170). Catalysed by 3-isopropylmalate/(R)-2-methylmalate dehydratase large subunit: leuC.
  2-Oxo-5-methylthiopentanoic acid <=> Homomethionine. 2-Oxo-5-methylthiopentanoic acid + L-Amino acid <=> Homomethionine + 2-Oxo acid (R08622, EC 2.6.1.-). Catalysed by branched-chain amino acid aminotransferase: KI385_09800, KI385_31370.
  L-Homocysteine <=> L-Methionine. 5-Methyltetrahydropteroyltri-L-glutamate + L-Homocysteine <=> Tetrahydropteroyltri-L-glutamate + L-Methionine (R04405, EC 2.1.1.14). Catalysed by 5-methyltetrahydropteroyltriglutamate--homocysteine methyltransferase: metE (KI385_34755).
  L-Homocysteine <=> L-Methionine. S-Methyl-L-methionine + L-Homocysteine <=> 2 L-Methionine (R11063, EC 2.1.1.10). Catalysed by homocysteine S-methyltransferase: mmuM (KI385_37630).
  D-Glycerate <=> 2-Phospho-D-glycerate. D-Glycerate + ATP <=> 2-Phospho-D-glycerate + ADP (R08572, EC 2.7.1.165). Catalysed by glycerate 2-kinase: KI385_35795.
  2-Phospho-D-glycerate <=> Phosphoenolpyruvate. 2-Phospho-D-glycerate <=> Phosphoenolpyruvate + H2O (R00658, EC 4.2.1.11). Catalysed by enolase 1/2/3: eno (KI385_18840).
  2-Phospho-D-glycerate <=> 3-Phospho-D-glycerate (R01518, EC 5.4.2.11). Catalysed by 2,3-bisphosphoglycerate-dependent phosphoglycerate mutase: KI385_26775.
  Ammonia <=> L-Glutamine. L-Glutamine + H2O <=> L-Glutamate + Ammonia (R00256, EC 3.5.1.2, 6.3.5.5). Catalysed by glutaminase: KI385_29995; carbamoyl-phosphate synthase large subunit: carB; carbamoyl-phosphate synthase small subunit: carA; phosphoribosylformylglycinamidine synthase subunit PurQ / glutaminase: purQ (KI385_21710).
  Acarbose <=> Acarbose 7IV-phosphate. ATP + Acarbose <=> ADP + Acarbose 7IV-phosphate (R11184, EC 2.7.1.187). Catalysed by acarbose 7IV-phosphotransferase: KI385_36860.
  L-Proline <=> (S)-1-Pyrroline-5-carboxylate. L-Proline + NAD+ <=> (S)-1-Pyrroline-5-carboxylate + NADH + H+ (R01248, EC 1.5.1.2). Catalysed by pyrroline-5-carboxylate reductase: proC (KI385_26195).
  L-Proline <=> (S)-1-Pyrroline-5-carboxylate. L-Proline + NADP+ <=> (S)-1-Pyrroline-5-carboxylate + NADPH + H+ (R01251, EC 1.5.1.2). Catalysed by pyrroline-5-carboxylate reductase: proC.
  L-Proline <=> (S)-1-Pyrroline-5-carboxylate. L-Proline + Quinone <=> (S)-1-Pyrroline-5-carboxylate + Hydroquinone (R01253, EC 1.5.5.2). Catalysed by proline dehydrogenase: KI385_31350.
  ATP + Glycerol <=> ADP + sn-Glycerol 3-phosphate (R00847, EC 2.7.1.30). Catalysed by glycerol kinase: glpK (KI385_07440), glpK (KI385_10415), KI385_32505, glpK (KI385_34240).
  Links sn-Glycerol 3-phosphate and Glycerol. sn-Glycerol 3-phosphate + H2O <=> Glycerol + Orthophosphate (R00841, EC 3.1.3.21). Catalysed by glycerol-1-phosphatase: KI385_11490.
  ADP <=> ATP. ATP + H2O <=> ADP + Orthophosphate (R00086, EC 3.6.1.15). Catalysed by nucleoside-triphosphatase: KI385_03535.
  Links D-Glyceraldehyde and D-Glycerate. D-Glyceraldehyde + NAD+ + H2O <=> D-Glycerate + NADH + H+ (R01752, EC 1.2.1.3). Catalysed by aldehyde dehydrogenase (NAD+): KI385_10860, KI385_14685, KI385_25615, KI385_28440, KI385_35985.
  CDP-diacylglycerol <=> Phosphatidylserine. CDP-diacylglycerol + L-Serine <=> CMP + Phosphatidylserine (R01800, EC 2.7.8.8). Catalysed by CDP-diacylglycerol---serine O-phosphatidyltransferase: pssA (KI385_35800).
  Phosphatidylserine <=> Phosphatidylethanolamine. Phosphatidylserine <=> Phosphatidylethanolamine + CO2 (R02055, EC 4.1.1.65). Catalysed by phosphatidylserine decarboxylase: KI385_35805.
  Phosphatidate <=> CDP-diacylglycerol. CTP + Phosphatidate <=> Diphosphate + CDP-diacylglycerol (R01799, EC 2.7.7.41). Catalysed by phosphatidate cytidylyltransferase: KI385_31910.
  Phosphatidate <=> 1-Acyl-sn-glycerol 3-phosphate. Phosphatidate + CoA <=> 1-Acyl-sn-glycerol 3-phosphate + Acyl-CoA (R02241, EC 2.3.1.51). Catalysed by 1-acyl-sn-glycerol-3-phosphate acyltransferase: KI385_09920, KI385_11305, KI385_13245, KI385_39935.
  Phosphatidylcholine <=> 1,2-Diacyl-sn-glycerol. Phosphatidylcholine + H2O <=> 1,2-Diacyl-sn-glycerol + Choline phosphate (R01312, EC 3.1.4.3). Catalysed by phospholipase C: KI385_21110, KI385_31260, KI385_34750.
